Valine, leucine and isoleucine biosynthesis in Cryptobacterium curtum DSM 15641
Subsystem of 469378.5 (emmamglass/ProbioticsAndWomensHealth), a genome-scale metabolic model of Cryptobacterium curtum DSM 15641. It holds 16 reactions and 9 genes.
The model file names no subsystems; reactions are grouped by the subsystem or pathway that their identifiers have in BiGG, VMH, KEGG or MetaCyc, so a group may be only a fragment of its pathway.
Identifiers like ccu:Ccur_04380 are KEGG genes, often of other species, which seem to stand in for this genome's matching genes.

1. Isopropylmalate Isomerase (rxn33015_c), EC 4.2.1.33
   3-Isopropylmalate <=> 2-Isopropylmaleate + H2O  (cytosol)
   Genes: ccu:Ccur_04380 or ccu:Ccur_04370

2. Isopropylmalate Isomerase (rxn27543_c), EC 4.2.1.33
   2-Isopropylmalate <=> H2O + 2-Isopropylmaleate  (cytosol)
   Genes: ccu:Ccur_04380 or ccu:Ccur_04370

3. (R)-2-Methylmalate Hydro-Lyase (rxn32196_c), EC 4.2.1.35
   D-Citramalate <=> H2O + Citraconate  (cytosol)
   Genes: ccu:Ccur_04380 or ccu:Ccur_04370

4. 2-methylmaleate hydratase (rxn33387_c)
   Citraconate + H2O <=> D-erythro-3-Methylmalate  (cytosol)
   Genes: ccu:Ccur_04380 or ccu:Ccur_04370

5. (2R,3S)-3-methylmalate:NAD+ oxidoreductase (rxn32091_c), EC 1.1.1.85
   NAD + D-erythro-3-Methylmalate => 2-Oxobutyrate + NADH + CO2  (cytosol)
   Genes: ccu:Ccur_04390

6. Acetolactate Synthase (rxn27667_c), EC 2.2.1.6
   Pyruvate + H+ + 2-Oxobutyrate <=> CO2 + 2-Aceto-2-hydroxybutanoate  (cytosol)
   Genes: ccu:Ccur_10450 or ccu:Ccur_08840 or ccu:Ccur_08850

7. (S)-2-Aceto-2-hydroxybutanoate:NADP+ oxidoreductase (isomerizing) (rxn32798_c), EC 1.1.1.86, 5.4.99.3
   2-Aceto-2-hydroxybutanoate <=> (R)-3-Hydroxy-3-methyl-2-oxopentanoate  (cytosol)
   Genes: ccu:Ccur_08830

8. (R)-2,3-Dihydroxy-3-methylpentanoate:NADP+ oxidoreductase (rxn31982_c), EC 1.1.1.86
   NADP + 2,3-Dihydroxy-3-methylvalerate <=> NADPH + H+ + (R)-3-Hydroxy-3-methyl-2-oxopentanoate  (cytosol)
   Genes: ccu:Ccur_08830

9. (2R,3S)-3-isopropylmalate:NAD+ oxidoreductase (rxn37956_c), EC 1.1.1.85
   NAD + 3-Isopropylmalate <=> 2-isopropyl-3-oxosuccinate + NADH + H+  (cytosol)
   Genes: ccu:Ccur_04390

10. (S)-2-acetolactate pyruvate-lyase (carboxylating) (rxn30334_c), EC 2.2.1.6, 4.1.3.18
   2 Pyruvate + H+ => CO2 + (2S)-2-hydroxy-2-methyl-3-oxobutanoate  (cytosol)
   Genes: ccu:Ccur_10450 or ccu:Ccur_08840 or ccu:Ccur_08850

11. (R)-2,3-Dihydroxy-3-methylbutanoate:NADP+ oxidoreductase (isomerizing) (rxn35351_c), EC 1.1.1.86
   NADPH + H+ + (2S)-2-hydroxy-2-methyl-3-oxobutanoate <=> NADP + (2R)-2,3-dihydroxy-3-methylbutanoate  (cytosol)
   Genes: ccu:Ccur_08830

12. (R)-2,3-Dihydroxy-3-methylbutanoate hydro-lyase (rxn35527_c), EC 4.2.1.9
   (2R)-2,3-dihydroxy-3-methylbutanoate => H2O + 3-Methyl-2-oxobutanoate  (cytosol)
   Genes: ccu:Ccur_08860

13. 2-Isopropylmalate Synthase (rxn30151_c), EC 2.3.3.13, 4.1.3.12
   H2O + Acetyl-CoA + 3-Methyl-2-oxobutanoate => CoA + H+ + 2-Isopropylmalate  (cytosol)
   Genes: ccu:Ccur_08820

14. (S)-2-Acetolactate methylmutase (rxn32500_c), EC 1.1.1.86, 5.4.99.3
   (2S)-2-hydroxy-2-methyl-3-oxobutanoate <=> 2-Oxo-3-hydroxyisovalerate  (cytosol)
   Genes: ccu:Ccur_08830

15. (R)-2,3-Dihydroxy-3-methylbutanoate:NADP+ oxidoreductase (rxn31783_c), EC 1.1.1.86
   NADP + 2,3-Dihydroxy-isovalerate <=> NADPH + H+ + 2-Oxo-3-hydroxyisovalerate  (cytosol)
   Genes: ccu:Ccur_08830

16. Dihydroxy-Acid Dehydratase (rxn27818_c), EC 4.2.1.9
   2,3-Dihydroxy-3-methylvalerate => H2O + 3MOP  (cytosol)
   Genes: ccu:Ccur_08860